Vitamin B6 metabolism in an organism or community that the file does not name
Subsystem of SRR9220317.asm1 (Gibbons-Lab/2021_microbiome_course_data), a genome-scale metabolic model of an organism or community that the file does not name. It holds 3 reactions and 1 gene.
The model file names no subsystems; reactions are grouped by the subsystem or pathway that their identifiers have in BiGG, VMH, KEGG or MetaCyc, so a group may be only a fragment of its pathway.

1. P52O
   2-Oxoglutarate + Pyridoxamine 5'-phosphate -> D-Glutamate + Pyridoxal 5'-phosphate  (cytosol)

2. Pyridoxine oxidase, EC 1.1.3.12, 1.4.3.5
   O2 + Pyridoxine -> Hydrogen peroxide + Pyridoxal  (cytosol)

3. Pyridoxine:NADP+ 4-oxidoreductase, EC 1.1.1.65
   H+ + NADPH + Pyridoxal -> NADP+ + Pyridoxine  (cytosol)
   Genes: k141_23_285